One subsystem of AGORA2 Escherichia coli P0302308 5, a genome-scale metabolic model of Escherichia coli P0302308 5, version 2.01: 24 reactions and 38 genes.

reaction | equation | compartment | EC | gene rule | PMID
acetaldehyde dehydrogenase (acetylating) | Acetaldehyde + CoA + NAD+ ⇌ Acetyl-CoA + H+ + NADH | cytosol | 1.2.1.10 | ECP03023085_RS08625 or ECP03023085_RS15030 | -
Acetyl-CoA:carbon-dioxide ligase (ADP-forming) | Acetyl-CoA + Carboxybiotin-carboxyl-carrier protein → Holocarboxylase (biotin covalent bound to Lys residue of apoC) + Malonyl-CoA | cytosol | 6.4.1.2 | ECP03023085_RS02380 and ECP03023085_RS14210 | -
Pyruvate-flavodoxin oxidoreductase (EC 1.2.7.-) | Acetyl-CoA + CO2 + Reduced ferredoxin ⇌ CoA + Oxidized ferredoxin + H+ + Pyruvate | cytosol | 1.2.7.1 | ECP03023085_RS09215 | -
D-Lactate Dehydrogenase | D-lactate + NAD+ ⇌ H+ + NADH + Pyruvate | cytosol | 1.1.1.28 | ECP03023085_RS09230 or ECP03023085_RS13315 | -
pyruvate formate lyase | CoA + Pyruvate → Acetyl-CoA + Formate | cytosol | 2.3.1.54 | (ECP03023085_RS06135 or ECP03023085_RS23400 or ECP03023085_RS19070) or (ECP03023085_RS06785 or ECP03023085_RS06140 or ECP03023085_RS23405) | -
phosphotransacetylase | Acetyl-CoA + phosphate ⇌ Acetyl phosphate + CoA | cytosol | 2.3.1.8 | ECP03023085_RS14115 | -
acetate kinase | Acetate + ATP ⇌ Acetyl phosphate + ADP | cytosol | 2.7.2.1 | ECP03023085_RS14110 or ECP03023085_RS19075 | -
acylphosphatase (2) | Acetyl phosphate + H2O → Acetate + H+ + phosphate | cytosol | 3.6.1.7 | ECP03023085_RS07270 | -
Formate-hydrogen lyase | Formate + H+ → CO2 + Hydrogen | cytosol | 1.2.1.2, 1.12.1.2 | - | -
pyruvate oxidase | H2O + Pyruvate + Ubiquinone-8 → Acetate + CO2 + Ubiquinol-8 | cytosol | 1.2.2.2 | ECP03023085_RS06625 | -
2-Oxogluterate synthase | CO2 + NADH + Succinyl-CoA → 2-Oxoglutarate + CoA + NAD+ | cytosol | 1.2.4.2, 1.8.1.4, 2.3.1.61 | ECP03023085_RS05350 or ECP03023085_RS05355 | -
alcohol dehydrogenase (glycerol) | D-Glyceraldehyde + H+ + NADH ⇌ Glycerol + NAD+ | cytosol | 1.1.1.1 | ECP03023085_RS03460 or ECP03023085_RS29140 or ECP03023085_RS09645 or ECP03023085_RS21560 or ECP03023085_RS22960 or ECP03023085_RS08625 or ECP03023085_RS28385 or ECP03023085_RS25335 | -
Lactaldehyde Dehydrogenase | H2O + (S)-lactaldehyde + NAD+ → 2 H+ + L-lactate + NADH | cytosol | 1.2.1.22 | ECP03023085_RS21555 or ECP03023085_RS09380 | -
L-Lactate dehydrogenase, irreversible | 2 Ferricytochrome c + L-lactate → 2 Ferrocytochrome C + 2 H+ + Pyruvate | cytosol | - | ECP03023085_RS21685 | -
L-Lactate dehydrogenase (ubiquinone) | L-lactate + Ubiquinone-8 → Pyruvate + Ubiquinol-8 | cytosol | 1.1.2.3 | ECP03023085_RS21685 | -
L-Lactate dehydrogenase (menaquinone) | L-lactate + Menaquinone 8 → Menaquinol 8 + Pyruvate | cytosol | 1.1.2.3 | ECP03023085_RS21685 | -
Malic Enzyme (NADP) | L-malate + NADP+ → CO2 + NADPH + Pyruvate | cytosol | 1.1.1.40 | ECP03023085_RS15070 | -
phosphoenolpyruvate carboxylase, reversible | H+ + Oxaloacetate + phosphate ⇌ CO2 + H2O + Phosphoenolpyruvate | cytosol | 4.1.1.31 | ECP03023085_RS23425 | -
Dihydroxyacetone phosphotransferase | glycerone + Phosphoenolpyruvate → Dihydroxyacetone phosphate + Pyruvate | cytosol | 2.7.1.121 | ECP03023085_RS08405 or ECP03023085_RS08405 or ECP03023085_RS08405 or ECP03023085_RS08410 or ECP03023085_RS08405 or ECP03023085_RS08415 | -
Methylglyoxal Synthase | Dihydroxyacetone phosphate → methylglyoxal + phosphate | cytosol | 4.2.3.3 | ECP03023085_RS07240 | -
Lactoylglutathione Lyase | Reduced glutathione + methylglyoxal → (R)-S-lactoylglutathionate(1-) | cytosol | 4.4.1.5 | ECP03023085_RS10620 | -
Hydroxyacylglutathione Hydrolase | H2O + (R)-S-lactoylglutathionate(1-) → Reduced glutathione + H+ + D-lactate | cytosol | 3.1.2.6 | ECP03023085_RS02535 | -
D-Lactate dehydrogenase irreversible | 2 Ferricytochrome c + D-lactate → 2 Ferrocytochrome C + 2 H+ + Pyruvate | cytosol | 1.1.2.4, 1.1.2.5 | ECP03023085_RS13315 or ECP03023085_RS09230 | -
D-lactate dehydrogenase | D-lactate + Ubiquinone-8 → Pyruvate + Ubiquinol-8 | cytosol | 1.1.2.4 | ECP03023085_RS13315 or ECP03023085_RS09230 | -

Subsystem: Pyruvate metabolism